One subsystem of SRR9206441.asm1 (Gibbons-Lab/2021_microbiome_course_data), a genome-scale metabolic model of an organism or community that the file does not name: 45 reactions and 18 genes.
The model file names no subsystems; reactions are grouped by the subsystem or pathway that their identifiers have in BiGG, VMH, KEGG or MetaCyc, so a group may be only a fragment of its pathway.

1. Adenylate kinase (Inorganic triphosphate), EC 2.7.4.3
   AMP + Inorganic triphosphate <=> ADP + Diphosphate  (cytosol)
   Genes: k141_2633_3

2. Adenylate kinase (Inorganic triphosphate)
   AMP + Inorganic triphosphate <=> ADP + Diphosphate  (cytosol)
   Genes: k141_2633_3

3. NCAIR synthetase and NCAIR mutase
   5-amino-1-(5-phospho-D-ribosyl)imidazole + ATP + Bicarbonate => 5-amino-1-(5-phospho-D-ribosyl)imidazole-4-carboxylate + ADP + H+ + Phosphate  (cytosol)
   Genes: k141_509_2

4. Aspartate carbamoyltransferase
   L-Aspartate + Carbamoyl phosphate => N-Carbamoyl-L-aspartate + H+ + Phosphate  (cytosol)
   Genes: k141_1088_6

5. DTTP cytidine 5'-phosphotransferase
   Cytidine + DTTP <=> CMP + DTDP + H+  (cytosol)
   Genes: k141_812_2

6. CMP deaminase, EC 3.5.4.12
   CMP + H2O + H+ => Ammonium + UMP  (cytosol)
   Genes: k141_193_3 or k141_2653_3

7. CTP synthase  NH3, EC 6.3.4.2
   ATP + Ammonium + UTP => ADP + CTP + 2 H+ + Phosphate  (cytosol)
   Genes: k141_427_2

8. Cytidine kinase (ATP)
   ATP + Cytidine => ADP + CMP + H+  (cytosol)
   Genes: k141_812_2

9. Cytidine kinase (GTP)
   Cytidine + GTP => CMP + GDP + H+  (cytosol)
   Genes: k141_812_2

10. Cytidylate kinase (dCMP,dGTP)
   Cytidine + DGTP <=> CMP + DGDP + H+  (cytosol)
   Genes: k141_812_2

11. DATP cytidine 5'-phosphotransferase
   Cytidine + DATP => CMP + DADP + H+  (cytosol)
   Genes: k141_812_2

12. DATP uridine 5'-phosphotransferase
   DATP + Uridine => DADP + UMP + H+  (cytosol)
   Genes: k141_812_2

13. DCTP cytidine 5'-phosphotransferase
   Cytidine + DCTP => CMP + DCDP + H+  (cytosol)
   Genes: k141_812_2

14. DGTP uridine 5'-phosphotransferase
   DGTP + Uridine => DGDP + UMP + H+  (cytosol)
   Genes: k141_812_2

15. Dihydoorotic acid dehydrogenase NAD
   (S)-Dihydroorotate + NAD+ => H+ + NADH + Orotate  (cytosol)
   Genes: k141_1172_1 or (k141_1720_3 and k141_2040_2)

16. Deoxyribokinase
   ATP + Deoxyribose => 2-Deoxy-D-ribose 5-phosphate + ADP + H+  (cytosol)
   Genes: k141_825_8

17. DTTP uridine 5'-phosphotransferase
   DTTP + Uridine => DTDP + UMP + H+  (cytosol)
   Genes: k141_812_2

18. DUTP cytidine 5'-phosphotransferase
   Cytidine + DUTP => CMP + DUDP + H+  (cytosol)
   Genes: k141_812_2

19. DUTP uridine 5'-phosphotransferase
   DUTP + Uridine => DUDP + UMP + H+  (cytosol)
   Genes: k141_812_2

20. Glutamyl-tRNA synthetase
   ATP + L-Glutamate + TRNA (Glu) => AMP + L-Glutamyl-tRNA(Glu) + Diphosphate  (cytosol)
   Genes: k141_2607_7

21. 5-Methylcytosine aminohydrolase, EC 3.5.4.1
   5-Methylcytosine + H2O + H+ => Ammonium + Thymine  (cytosol)
   Genes: k141_2174_10

22. Nucleoside triphosphate pyrophosphorylase (ditp)
   DITP(4-) + H2O => DIMP C10H12N4O7P + Diphosphate + H+  (cytosol)
   Genes: k141_2641_2

23. Nucleoside triphosphate pyrophosphorylase (xtp)
   H2O + XTP => Diphosphate + Xanthosine 5'-phosphate + H+  (cytosol)
   Genes: k141_2641_2

24. Nucleoside triphosphate pyrophosphorylase (dgtp)
   DGTP + H2O => DGMP + Diphosphate + H+  (cytosol)
   Genes: k141_2641_2

25. Nucleoside triphosphate pyrophosphorylase (gtp)
   GTP + H2O => GMP + Diphosphate + H+  (cytosol)
   Genes: k141_2641_2

26. Nucleoside triphosphate pyrophosphorylase (utp)
   H2O + UTP => Diphosphate + UMP + H+  (cytosol)
   Genes: k141_2641_2

27. Nucleoside triphosphate pyrophosphorylase (itp)
   H2O + ITP => IMP + Diphosphate + H+  (cytosol)
   Genes: k141_2641_2

28. Purine-nucleoside phosphorylase (Adenosine)
   Adenosine + Phosphate <=> Adenine + Alpha-D-Ribose 1-phosphate  (cytosol)
   Genes: k141_2518_3

29. Purine-nucleoside phosphorylase (Deoxyadenosine)
   Deoxyadenosine + Phosphate <=> 2-Deoxy-D-ribose 1-phosphate + Adenine  (cytosol)
   Genes: k141_2518_3

30. Deoxyuridine phosphorylase
   Deoxyuridine + Phosphate <=> 2-Deoxy-D-ribose 1-phosphate + Uracil  (cytosol)
   Genes: k141_2518_3

31. Purine-nucleoside phosphorylase (Deoxyguanosine)
   Deoxyguanosine + Phosphate <=> 2-Deoxy-D-ribose 1-phosphate + Guanine  (cytosol)
   Genes: k141_2518_3

32. Purine-nucleoside phosphorylase (Deoxyinosine)
   Deoxyinosine + Phosphate <=> 2-Deoxy-D-ribose 1-phosphate + Hypoxanthine  (cytosol)
   Genes: k141_2518_3

33. Purine-nucleoside phosphorylase (Inosine)
   Inosine + Phosphate <=> Hypoxanthine + Alpha-D-Ribose 1-phosphate  (cytosol)
   Genes: k141_2518_3

34. Purine-nucleoside phosphorylase (Xanthosine)
   Phosphate + Xanthosine <=> Alpha-D-Ribose 1-phosphate + Xanthine  (cytosol)
   Genes: k141_2518_3

35. Purine-nucleoside phosphorylase (Guanosine)
   Guanosine + Phosphate => Guanine + Alpha-D-Ribose 1-phosphate  (cytosol)
   Genes: k141_2518_3

36. Thymidine kinase (ATP:thymidine)
   ATP + Thymidine => ADP + DTMP + H+  (cytosol)
   Genes: k141_2578_2

37. UTP cytidine 5'-phosphotransferase
   Cytidine + UTP => CMP + UDP + H+  (cytosol)
   Genes: k141_812_2

38. DCTP uridine 5'-phosphotransferase
   DCTP + Uridine => DCDP + UMP + H+  (cytosol)
   Genes: k141_812_2

39. UTP uridine 5'-phosphotransferase
   Uridine + UTP => UDP + UMP + H+  (cytosol)
   Genes: k141_812_2

40. Uridine kinase (ATP:Uridine)
   ATP + Uridine => ADP + UMP + H+  (cytosol)
   Genes: k141_812_2

41. Uridine kinase (GTP:Uridine)
   GTP + Uridine => GDP + UMP + H+  (cytosol)
   Genes: k141_812_2

42. Uridine kinase (ITP:Uridine)
   ITP + Uridine => IDP + UMP + H+  (cytosol)
   Genes: k141_812_2

43. ITP cytidine 5'-phosphotransferase
   Cytidine + ITP => CMP + IDP + H+  (cytosol)
   Genes: k141_394_4

44. Deoxyuridine kinase (ATP:Deoxyuridine)
   ATP + Deoxyuridine => ADP + DUMP + H+  (cytosol)
   Genes: k141_2578_2

45. 5'-nucleotidase (dUMP)
   DUMP + H2O => Deoxyuridine + Phosphate  (cytosol)
   Genes: k141_1619_2 or k141_2578_2

Genes: k141_2633_3, k141_509_2, k141_1088_6, k141_812_2, k141_193_3, k141_2653_3, k141_427_2, k141_1172_1, k141_1720_3, k141_2040_2, k141_825_8, k141_2578_2, k141_2518_3, k141_2607_7, k141_2174_10, k141_1619_2, k141_2641_2, k141_394_4

Subsystem: Nucleotide Metabolism